Rubisco shunt in Stanieria cyanosphaera
Subsystem of Stanieria-Cyanosphaera (paromita98/RECONSTRUCTION-OF-GENOME-SCALE-METABOLIC-MODEL), a genome-scale metabolic model of Stanieria cyanosphaera. It holds 28 reactions and 9 genes.

1. 2-phospho-D-glycerate hydro-lyase (phosphoenolpyruvate-forming), EC 4.2.1.11
   2-Phospho-D-glycerate <=> H2O + Phosphoenolpyruvate  (cytosol)
   Genes: NC_019748_1_716775_718037

2. ATP:pyruvate 2-O-phosphotransferase, EC 2.7.1.40
   H+ + ADP + Phosphoenolpyruvate => Pyruvate + ATP  (cytosol)
   Genes: NC_019748_1_1276876_1275155 or NC_019748_1_433252_431846

3. GTP:pyruvate 2-O-phosphotransferase, EC 2.7.1.40
   H+ + Phosphoenolpyruvate + GDP => Pyruvate + GTP  (cytosol)
   Genes: NC_019748_1_1276876_1275155 or NC_019748_1_433252_431846

4. CTP:pyruvate 2-O-phosphotransferase, EC 2.7.1.40
   H+ + Phosphoenolpyruvate + CDP => Pyruvate + CTP  (cytosol)
   Genes: NC_019748_1_1276876_1275155 or NC_019748_1_433252_431846

5. UTP:pyruvate 2-O-phosphotransferase, EC 2.7.1.40
   H+ + UDP + Phosphoenolpyruvate => Pyruvate + UTP  (cytosol)
   Genes: NC_019748_1_1276876_1275155 or NC_019748_1_433252_431846

6. ITP:pyruvate 2-O-phosphotransferase, EC 2.7.1.40
   H+ + Phosphoenolpyruvate + IDP => Pyruvate + ITP  (cytosol)
   Genes: NC_019748_1_1276876_1275155 or NC_019748_1_433252_431846

7. dATP:pyruvate 2-O-phosphotransferase, EC 2.7.1.40
   H+ + Phosphoenolpyruvate + dADP => Pyruvate + dATP  (cytosol)
   Genes: NC_019748_1_1276876_1275155 or NC_019748_1_433252_431846

8. dGTP:pyruvate 2-O-phosphotransferase, EC 2.7.1.40
   H+ + Phosphoenolpyruvate + dGDP => Pyruvate + dGTP  (cytosol)
   Genes: NC_019748_1_1276876_1275155 or NC_019748_1_433252_431846

9. NTP:pyruvate O2-phosphotransferase, EC 2.7.1.40
   H+ + Phosphoenolpyruvate + NDP => Pyruvate + NTP  (cytosol)
   Genes: NC_019748_1_1276876_1275155 or NC_019748_1_433252_431846

10. 2-Phospho-D-glycerate 2,3-phosphomutase, EC 5.4.2.12
   2-Phospho-D-glycerate <=> 3-Phosphoglycerate  (cytosol)
   Genes: NC_019748_1_3184955_3186481

11. 3-Phospho-D-erythronate hydro-lyase, EC 4.2.1.11
   3-Phospho-D-erythronate <=> H2O + Phosphoenol-4-deoxy-3-tetrulosonate  (cytosol)
   Genes: NC_019748_1_716775_718037

12. Ribulose Phosphate 3 Epimerase, EC 5.1.3.1
   L-ribulose-5-phosphate <=> L-Xylulose 5-phosphate  (cytosol)
   Genes: NC_019748_1_3090727_3091419

13. 3-phospho-D-glycerate carboxy-lyase (dimerizing; D-ribulose-1,5-bisphosphate-forming), EC 4.1.1.39
   H2O + CO2 + D-Ribulose 1,5-bisphosphate => 2 H+ + 2 3-Phosphoglycerate  (cytosol)
   Genes: NC_019748_1_370463_369048

14. D-ribose-5-phosphate aldose-ketose-isomerase, EC 5.3.1.6
   ribose-5-phosphate <=> D-Ribulose5-phosphate  (cytosol)

15. ATP:D-ribulose-5-phosphate 1-phosphotransferase, EC 2.7.1.19
   ATP + D-Ribulose5-phosphate => H+ + D-Ribulose 1,5-bisphosphate + ADP  (cytosol)
   Genes: NC_019748_1_853544_852552

16. D-Ribulose 1,5-bisphosphate oxygenase, EC 4.1.1.39
   O2 + D-Ribulose 1,5-bisphosphate => 2 H+ + 3-Phosphoglycerate + 2-Phosphoglycolate  (cytosol)
   Genes: NC_019748_1_370463_369048

17. D-Ribulose-5-phosphate 3-epimerase, EC 5.1.3.1
   D-Ribulose5-phosphate <=> D-Xylulose5-phosphate  (cytosol)
   Genes: NC_019748_1_3090727_3091419

18. D-Fructose 6-phosphate:D-glyceraldehyde-3-phosphate glycolaldehyde transferase, EC 2.2.1.1
   D-fructose-6-phosphate + Glyceraldehyde3-phosphate <=> D-Xylulose5-phosphate + D-Erythrose4-phosphate  (cytosol)
   Genes: NC_019748_1_1025209_1027197

19. Sedoheptulose-7-phosphate:D-glyceraldehyde-3-phosphate glycolaldehyde transferase, EC 2.2.1.1
   Glyceraldehyde3-phosphate + Sedoheptulose7-phosphate <=> ribose-5-phosphate + D-Xylulose5-phosphate  (cytosol)
   Genes: NC_019748_1_1025209_1027197

20. sedoheptulose-7-phosphate:D-glyceraldehyde-3-phosphate glycolaldehydetransferase, EC 2.2.1.1
   ribose-5-phosphate + Aminofructose 6-phosphate <=> Sedoheptulose7-phosphate + Iminoerythrose 4-phosphate  (cytosol)
   Genes: NC_019748_1_1025209_1027197

21. sedoheptulose-7-phosphate:D-glyceraldehyde-3-phosphate glyceronetransferase, EC 2.2.1.2
   Glyceraldehyde3-phosphate + Sedoheptulose7-phosphate <=> D-fructose-6-phosphate + D-Erythrose4-phosphate  (cytosol)
   Genes: NC_019748_1_3430722_3429640

22. beta-D-Fructose 6-phosphate:D-glyceraldehyde-3-phosphate glycolaldehyde transferase, EC 2.2.1.1
   Glyceraldehyde3-phosphate + 6-O-phosphonato-beta-D-fructofuranose <=> D-Xylulose5-phosphate + D-Erythrose4-phosphate  (cytosol)
   Genes: NC_019748_1_1025209_1027197

23. D-xylulose-5-phosphate:thiamin diphosphate glycolaldehydetransferase, EC 2.2.1.1
   TPP + D-Xylulose5-phosphate <=> Glyceraldehyde3-phosphate + 2-(1,2-Dihydroxyethyl)-TPP  (cytosol)
   Genes: NC_019748_1_1025209_1027197

24. Sedoheptulose-7-phosphate:D-glyceraldehyde-3-phosphate glycolaldehyde transferase, EC 2.2.1.1
   Glyceraldehyde3-phosphate + Sedoheptulose7-phosphate <=> D-Xylulose5-phosphate + alpha-D-Ribose 5-phosphate  (cytosol)
   Genes: NC_019748_1_1025209_1027197

25. D-ribose-5-phosphate aldose-ketose-isomerase, EC 5.3.1.6
   alpha-D-Ribose 5-phosphate <=> D-Ribulose5-phosphate  (cytosol)

26. sedoheptulose-7-phosphate:D-glyceraldehyde-3-phosphate glycolaldehydetransferase, EC 2.2.1.1
   Aminofructose 6-phosphate + alpha-D-Ribose 5-phosphate <=> Sedoheptulose7-phosphate + Iminoerythrose 4-phosphate  (cytosol)
   Genes: NC_019748_1_1025209_1027197

27. D-Sedoheptulose-7-phosphate:thiamin diphosphate glycolaldehydetransferase, EC 2.2.1.1
   TPP + Sedoheptulose7-phosphate <=> ribose-5-phosphate + 2-(1,2-Dihydroxyethyl)-TPP  (cytosol)
   Genes: NC_019748_1_1025209_1027197

28. D-Sedoheptulose-7-phosphate:thiamin diphosphate glycolaldehydetransferase, EC 2.2.1.1
   TPP + Sedoheptulose7-phosphate <=> 2-(1,2-Dihydroxyethyl)-TPP + alpha-D-Ribose 5-phosphate  (cytosol)
   Genes: NC_019748_1_1025209_1027197